SI3_iJN1411final_flux_w_rhamnolipid_biosynthesis (liaochen1988/Source_code_for_Pseudomonas_Metabolomics_Paper): Exchange and demand reactions
Organism: Pseudomonas putida KT2440
371 reactions.

Boundary reactions, cytosol, leaves the system: C100 Medium chain length aliphatic Polyhydroxyalkanote; C100 Medium chain length phenyl Polyhydroxyalkanoate; C101 Medium chain length aliphatic Polyhydroxyalkanote; C120 Medium chain length Polyhydroxyalkanoate; C121 Medium chain length Polylydroxyalkanoate; C121d5 Medium chain length Polyhydroxyalkanoate; C140 Medium chain length Polylydroxyalkanoate; C141 Medium chain length Polyhydroxyalkanoate; C141 Medium chain length Polyhydroxyalkanoate cis 5; C142 Medium chain length Polyhydroxyalkanoate; C40 Medium chain length aliphatic Polyhydroxyalcanoate; C40 Medium chain length acetylthio Polyhydroxyalkanoate; C40 Medium chain length phenyl Polyhydroxyalkanoate; C50 Medium chain length aliphatic Polyhydroxyalkanoate; C50 Medium chaing length phenyl Polyhydroxyalkanoate; C60 Medium chain length aliphatic Polyhydroxyalkanoate; C60 Medium chain length acetylthio Polyhydroxyalkanoate; C60 Medium chaing length phenyl Polyhydroxyalkanoate; C70 Medium chain length aliphatic Polyhydroxyalkanoate; C70 Medium chain length phenyl Polyhydroxyalkanoate; C80 Medium chain length aliphatic Polyhydroxyalkanoate; C80 Medium chain length phenyl Polyhydroxyalkanoate; C90 Medium chain length aliphatic Polyhydroxyalkanoate; C90 Medium chain length phenyl Polyhydroxyalkanoate; N acetylmuramate 6 phosphate; Polyphosphate 50; N Acetyl D glucosamine; 1 2 Dioxopropanoic acid; tripeptide derivated from pqq biosynthesis R.
Boundary reactions, extra_organism, leaves the system: 1 2 Diacyl sn glycerol dihexadecanoyl n C160; 1 2 Diacyl sn glycerol dioctadecanoyl n C180; 1 3 Diaminopropane; 1 5 Diaminopentane; 1 Acyl sn glycerol hexadecanoate; 1 Acyl sn glycerol octadecanoate; 1 Acyl sn glycerol nC181d9; 1 Acyl sn glycerol nC182d9d12; 2 5 diketo D gluconate; meso 2 6 Diaminoheptanedioate; 2 Aminoethyl phosphonate; 2 Dehydro 3 deoxy D gluconate; 2 Dehydro D gluconate; N 2 methyl 3 5 dinitrophenyl 4 methyl 3 5 dinitroaniline; 3 4 Dihydroxybenzoate; 3 4 Dihydroxy trans cinnamate; 3 4 Dihydroxy L phenylalanine; N N bis 3 5 dinitrotolyl amine; 3 Hydroxy 4 acetylthiobutanoic acid; 3 Methylbutanoic acid; 3 Oxoadipate; 4 Aminobutanoate; 4 Hydroxybenzoate; cis 4 Hydroxy D proline; trans 4 Hydroxy L proline; 5 Aminopentanoate; 5 Methylcytosine; 5 Oxoproline; 6 acetylthiohexanoic acid; 6 Hydroxynicotinate; D methionine; L alanine L glutamate; N Carbamoylputrescine; R 3 Hydroxy 4Z decenic acid; R 3 Hydroxy 4 acetylthiobutanoic acid; R 3 Hydroxy 6acetylthiohexanoic acid; R 3 hydroxy cis myristol 7 en; R 3 hydroxydecanoic acid; R 3 Hydroxydodecanoic 5 en acid; R 3 Hydroxydodecanoic 6 en acid; R 3 Hydroxydodecanoic acid; R 3 Hydroxyhexadecanoic acid; R 3 hydroxyheptanoic acid; R 3 hydroxyhexanoic acid; R 3 hydroxynonanoic acid; R 3 hydroxyoctanoic acid; R 3 Hydroxyphenylbutanoic acid; R 3 Hydroxy 10 phenyldecanoic acid; R 3 Hydroxy 7 phenylheptanoic acid; R 3 Hydroxy 6 phenylhexanoic acid; R 3 Hydroxy 9 phenylnonanoic acid; R 3 Hydroxy 8 phenyloctanoic acid; R 3 Hydroxy 5 phenylpentanoic acic; R 3 Hydroxypentanoic acid; R 3 hydroxy 5Z 8Z tetradecedienic acid; R 3 hydroxy 5Z tetradecenic acid; R 3 Hydroxytetradecanoic acid; trans 4 Hydroxycinnamate; Acetate; Acetoacetate; Acetaldehyde; cis Aconitate; O Acetyl L serine; R Acetoin; Adenine; Adenosine; Adenosylcobalamin; silver; Agmatine; 2 Oxoglutarate; beta Alanine; D Alanine; L Alanine; D Alanyl D alanine; L alaninylhistidine; L alaninylleucine; L alaninylthreonine; L alaninyltryptophan; alginate 1 units of acetylated D mannuronate and 4 units of L guluronate; alginate 2 units of acetylated D mannuronate and 3 units of L guluronate; alginate 3 units of acetylated D mannuronate and 2 units of L guluronate; alginate 4 units of acetylated D mannuronate and one unit of L guluronate; Alginate 5 units of D mannuronate completelly acetylated; Allantoin; Ampicillin; aerobactin minus Fe3; Aerobactin; D Arginine; L Arginine; D Asparagine; L Asparagine; arsenite; arsenate; L Aspartate; beta alanyl L alanine; beta alanyl beta alanine; beta alanyl L glycine; beta alanyl L leucine; beta Alaninamide; R 3 Hydroxybutanoate; Biliverdin; R R 2 3 Butanediol; Biotin; butanesulfonate; Benzoate; L Carnosine; Catechol; Cobinamide; Cob I alamin; Cadmium; cellulose n4 repeating units; Cys Gly; Choline; Choline sulfate; chorismate; trans Cinnamate; Citrate; Chloramphenicol; carboxymycobactin T R8 carbon final carbon is carboxyl group; CO2; Carbon monoxide CO; Coniferol; Creatine; L Carnitine; chromite; chromate; Creatinine; Cytosine; Cu; Hydrogen cyanide CHN; D Cysteine; L Cysteine; 1 2 Diacyl sn glycerol nC181d9; 1 2 Diacyl sn glycerol nC182d9d12; Decanoate n C100; Dodecanoate n C120; 1 4 Diguanidinobutane; dimmer of D mannuronate; N N Dimethylglycine; Dimethyl sulfone; Dopamine; L Ectoine; Enterochelin; Ethanolamine; ethanesulfonate; Ethanol; Formaldehyde; iron III chelated carboxymycobactin T R8 carbon final carbon is carboxyl group; Fe2; Fe III dicitrate.
Boundary reactions, extra_organism, leaves the system: Iron III chelated mycobactin T; Ferrypyoverdine RFe; Ferrypyoverdine P putida KT2440 specific; Ferrichrome; Ferrichrome minus Fe III; Fe enterobactin; ferroxamine; ferroxamine minus Fe 3; Ferulate; Formate; D Fructose; Fumarate; Gallic acid; D Galactarate; D Galacturonate; D Glucose; D Gluconate; D Glucarate; D Glucuronate; L Glutamine; L Glutamate; Glutarate; Glycine; D Glyceraldehyde; Glycine betaine; R Glycerate; Glycolate; Glycol; L glycinylglutamine; L glycinylglutamate; Glycylglycine; L Glycinylmethionine; Glycyl L phenylalanin; L glycinylserine; Guanine; Guanidinoacetate; delta Guanidinovaleric acid; Hydrogen peroxide; H2O; Hydrogen sulfide; H; Bicarbonate; L Homocysteine; Hexadecanoate n C160; Hexadecenoate n C161; Hg2; Homogentisate; L Histidine; L histidinylglycine; L histidinylhistidine; L Homoserine; heptanoate; Hexanoate n C60; Hypoxanthine; Isocitrate; L Isoleucine; Indole 3 acetate; Indole; Inosine; Isethionic acid; D Lactate; L Lactate; D Leucine; L Leucine; leucyl leucine; linoleic acid all cis C182 n 6; Lipopolysacharide LPS from P putida KT2440; D Lysine; L Lysine; m Xylene; D Malate; L Malate; D Mannose; D Mannuronate; mycobactin T; Methanol; L Methionine; S Methyl L methionine; methanesulfonate; Nicotinate; Nitrite; Nitrate; Nitric oxide NO; Nonanoate; o methyltoluene; Oxaloacetate; octadecanoate n C180; octadecenoate n C181; octanoate n C80; D Ornithine; Ornithine; Orotate; Oxalate; 2 Oxoarginine; p methyltoluene; Phenylacetic acid; Phenylacetaldehyde; Pb2; Phenylethylalcohol; Phenethylamine; pentanesulfonate; D Phenylalanine; L Phenylalanine; 10 Phenyldecanoic acid; 7 Phenylheptanoic acid; 6 Phenylhexanoic acid; Protoheme; 9 Phenylnonanoic acid; 8 Phenyloctanoic acid; 5 phenylvaleric acid; Phenylpyruvate; R Pantothenate; Propionate n C30; Diphosphate; beta 1 4 glycosidic 1 beta D mannuronic 4 L guluronic acid; beta 1 4 glycosidic 2 beta D mannuronic 3 L guluronic acid; beta 1 4 glycosidic 3 beta D mannuronic 2 L guluronic acid; beta 1 4 glycosidic 4 beta D mannuronic 1 L guluronic acid; Prealginate KT2440 beta 1 4 linked copolymers of b L guluronic acid 5 units; D Proline; L Proline; L Prolinylglycine; Pentanoate; Putrescine; petroselaidic acid; Pyridoxamine; Pyoverdine R; Pyoverdine P putida specific; Pyruvate; Quinate; D Ribose; antimonite; Selenate; D Serine; L Serine; Siroheme; Shikimate; sulfur dioxide; Sulfite; Spermidine; Succinate; sulfoacetate; Triacylglycerol hexadecanoate; Triacylglycerol octadecanoate; Triacylglycerol nC181d9; Triacylglycerol nC182d9d12; Taurine; Thiocyanate CNS; L Threonine; Thymine.
Boundary reactions, extra_organism, leaves the system: trimmer of D mannuronate; 2 4 6 Trinitrotoluene; Toluene; L Tryptophan; Thiosulfate; tetradecanoate n C140; tetradecenoate n C141; tetracycline; tungstate; D Tyrosine; L Tyrosine; Uracil; Urea; Uridine; vaccenic acid; D Valine; L Valine; Vanillin; Vanillate; Xanthine; 3 3 hydroxyalkanoyloxy alkanoate; L rhamnosyl 3 hydroxydecanoyl 3 hydroxydecanoate; L rhamnosyl rhamnosyl 3 hydroxydecanoyl 3 hydroxydecanoate.
Boundary reactions, extra_organism, both ways: Calcium; Chloride; Co2; Cu2; Fe3; Glycerol; potassium; magnesium; Mn2; Molybdate; Sodium; Ammonium; nickel; O2; Phosphate; Sulfate; Zinc.
Boundary reactions, cytosol, both ways: Pre existent Polyhydroxyalkanoate granule ROH.
Boundary reactions, cytosol, enters the system: Peptide pqqA from Pseudomonas putida MWTKPAYTDLRIGFEVTMYFANR.